Pathway: Biosynthesis of various siderophores - Bordetella parapertussis Bpp5
KEGG pathway bpar00975
Organism: Bordetella parapertussis Bpp5 (Prokaryotes > Bacteria > Betaproteobacteria > Bordetella)
Projected from a reference pathway through KEGG orthologs, so not all of it need apply to this organism.
Only part of this genome's gene assignments is listed here.
Class: Metabolism > Biosynthesis of other secondary metabolites

Reactions:
* Links L-Aspartate 4-semialdehyde and L-2,4-Diaminobutanoate. L-Glutamate + L-Aspartate 4-semialdehyde <=> 2-Oxoglutarate + L-2,4-Diaminobutanoate (R06977, EC 2.6.1.76). Catalysed by diaminobutyrate-2-oxoglutarate transaminase: ectB (BN117_2972).
* Pre-alcaligin + ATP <=> Alcaligin + Diphosphate + AMP (R13592, EC 6.3.2.-). Catalysed by alcaligin synthetase: alcC (BN117_3409).
* Cadaverine + FADH2 + Oxygen <=> N-Hydroxycadaverine + FAD + H2O (R13598, EC 1.14.13.-). Catalysed by putrescine/cadaverine/1,3-diaminopropane N-hydroxylase: alcA (BN117_3407).

Other genes on the map:
* alcB (BN117_3408): hydroxyputrescine acyltransferase [K28708; EC 2.3.1.-]
